A KEGG organism pathway
Organism: Pseudarthrobacter sp. So.54 (Prokaryotes > Bacteria > Actinomycetota > Pseudarthrobacter)
The steps and any description are KEGG's general ones. This genome's genes are matched to them by orthology.
Only part of this genome's gene assignments is listed here.

Reactions:
* Succinate + Quinone => Fumarate + Hydroquinone. Quinone + Succinate <=> Hydroquinone + Fumarate (R02164, EC 1.3.5.1). Catalysed by succinate dehydrogenase cytochrome b subunit: sdhC (ACOM2C_17685).

Other genes on the map:
* ACOM2C_08525: RNA degradosome polyphosphate kinase [K00937; EC 2.7.4.1]
* ACOM2C_06250: F0F1 ATP synthase subunit delta [K02113]
* ctaD (ACOM2C_03825): cytochrome c oxidase subunit I [K02274; EC 7.1.1.9]

Name of this pathway: Oxidative phosphorylation - Pseudarthrobacter sp. So.54
KEGG pathway psso00190
Class: Metabolism > Energy metabolism
